# De Novo Triacylglycerol Biosynthesis TG(18:1(9Z)/18:0/18:1(9Z)) (SMP0022181, PW023056)

Organism: Homo sapiens
Category: Metabolite Pathway / Metabolic

## Description
A triglyceride (TG, triacylglycerol, TAG, or triacylglyceride) is an ester derived from glycerol and three fatty acids. Triglycerides are the main constituents of body fat in humans and other animals, as well as vegetable fat. They are also present in the blood to enable the bidirectional transference of adipose fat and blood glucose from the liver, and are a major component of human skin oils. (Wikipedia) De novo biosynthesis of triglycerides is also known as the phosphatidic acid pathway, and it is mainly associated with the liver and adipose tissue. All membrane-localized enzymes are coloured dark green in the image. First, dihydroxyacetone phosphate (or glycerone phosphate) from glycolysis is used by the cytosolic enzyme glycerol-3-phosphate dehydrogenase [NAD(+)] to synthesize sn-glycerol 3-phosphate. Second, the mitochondrial outer membrane enzyme glycerol-3-phosphate acyltransferase esterifies an acyl-group to the sn-1 position of sn-glycerol 3-phosphate to form 1-acyl-sn-glycerol 3-phosphate (lysophosphatidic acid or LPA). The next three steps are localized to the endoplasmic reticulum membrane. The enzyme 1-acyl-sn-glycerol-3-phosphate acyltransferase converts LPA into phosphatidic acid (1,2-diacyl-sn-glycerol 3-phosphate) by esterifying an acyl-group to the sn-2 position of the glycerol backbone. Next, magnesium-dependent phosphatidate phosphatase catalyzes the conversion of phosphatidic acid into diacylglycerol. Last, the enzyme diacylglycerol O-acyltransferase synthesizes triacylglycerol from diacylglycerol and a fatty acyl-CoA.

## Reactions and transport
1. NADH + Dihydroxyacetone phosphate + Hydrogen Ion => NAD + Glycerol 3-phosphate; catalyst: Glycerol-3-phosphate dehydrogenase [NAD(+)], cytoplasmic (GPD1)
2. Oleoyl-CoA + Glycerol 3-phosphate => Coenzyme A + LPA(18:1(9Z)/0:0); catalyst: Glycerol-3-phosphate acyltransferase 1, mitochondrial (GPAM)
3. LPA(18:1(9Z)/0:0) + Stearoyl-CoA => Coenzyme A + PA(18:1(9Z)/18:0); catalyst: 1-acyl-sn-glycerol-3-phosphate acyltransferase alpha (AGPAT1)
4. Water + PA(18:1(9Z)/18:0) => DG(18:1(9Z)/18:0/0:0) + Phosphate; catalyst: Phosphatidate phosphatase LPIN1 (LPIN1)
5. DG(18:1(9Z)/18:0/0:0) + Oleoyl-CoA => Coenzyme A + TG(18:1(9Z)/18:0/18:1(9Z)); catalyst: Diacylglycerol O-acyltransferase 1 (DGAT1)

## Linked pathways
Glycolysis via Dihydroxyacetone phosphate

## Proteins
Glycerol-3-phosphate acyltransferase 1, mitochondrial (GPAM, Q9HCL2); Glycerol-3-phosphate dehydrogenase [NAD(+)], cytoplasmic (GPD1, P21695); 1-acyl-sn-glycerol-3-phosphate acyltransferase alpha (AGPAT1, Q99943); Diacylglycerol O-acyltransferase 1 (DGAT1, O75907); Phosphatidate phosphatase LPIN1 (LPIN1, Q14693)

## Metabolites
Coenzyme A; DG(18:1(9Z)/18:0/0:0); Dihydroxyacetone phosphate; Glycerol 3-phosphate; Hydrogen Ion; LPA(18:1(9Z)/0:0); NAD; NADH; Oleoyl-CoA; PA(18:1(9Z)/18:0); Phosphate; Stearoyl-CoA; TG(18:1(9Z)/18:0/18:1(9Z)); Water

## References
PMID 18238778, PMID 21873652, PMID 16214399, PMID 8944226, PMID 24549054, PMID 7772607, PMID 14702039, PMID 17974005